One subsystem of 698958.3 (emmamglass/bacterialvaginosis_interactions), a genome-scale metabolic model of Gardnerella pickettii 00703Bmash: 9 reactions and 6 genes.
The model file names no subsystems; reactions are grouped by the subsystem or pathway that their identifiers have in BiGG, VMH, KEGG or MetaCyc, so a group may be only a fragment of its pathway.
The model names genes by KEGG entries, such as gvh:HMPREF9231_0431. These are probably homologs, not this organism's own genes.

- Mevalonic acid + 2 NAD + CoA <-> 2 NADH + 2 H+ + HMG-CoA in the cytosol. Hydroxymethylglutaryl-Coa Reductase (EC 1.1.1.88), encoded by gvh:HMPREF9231_0431.
- 5-diphosphomevalonate + ATP -> Isopentenyldiphosphate + ADP + Phosphate + CO2 in the cytosol. Atp:(R)-5-Diphosphomevalonate Carboxy-Lyase (Adding Atp; Isopentenyl-Diphosphate-Forming) (EC 4.1.1.33), encoded by gvg:HMPREF0421_21152.
- 7 Isopentenyldiphosphate + trans,trans,cis-Geranylgeranyl diphosphate -> Bactoprenyl diphosphate + 7 PPi + 7 H+ in the cytosol. Di-Trans,Poly-Cis-Decaprenyl-Diphosphate:Isopentenyl-Diphosphate (EC 2.5.1.31), encoded by gvg:HMPREF0421_20508.
- Geranyldiphosphate + Isopentenyldiphosphate -> Farnesyldiphosphate + PPi + H+ in the cytosol. (2E,6E)-farnesyl diphosphate synthase (EC 2.5.1.10), encoded by gvh:HMPREF9231_0947.
- Isopentenyldiphosphate + Farnesyldiphosphate -> Geranylgeranyl diphosphate + PPi + H+ in the cytosol. Trans,Trans-Farnesyl-Diphosphate:Isopentenyl-Diphosphate Farnesyltranstransferase (EC 2.5.1.29), encoded by gvh:HMPREF9231_0947.
- DMAPP + Isopentenyldiphosphate -> PPi + H+ + Geranyldiphosphate in the cytosol. (2E,6E)-farnesyl diphosphate synthetase (EC 2.5.1.1), encoded by gvh:HMPREF9231_0947.
- Isopentenyldiphosphate <-> DMAPP in the cytosol. Isopentenylpyrophosphate Isomerase (EC 5.3.3.2), encoded by gvg:HMPREF0421_21151.
- 1-Hydroxy-2-methyl-2-butenyl 4-diphosphate + NADH + H+ -> H2O + NAD + DMAPP in the cytosol. (E)-4-hydroxy-3-methylbut-2-en-1-yl diphosphate reductase (EC 1.17.1.2), encoded by tfr:BR63_04245.
- NADPH + H+ + 1-Hydroxy-2-methyl-2-butenyl 4-diphosphate -> H2O + NADP + Isopentenyldiphosphate in the cytosol. (E)-4-hydroxy-3-methylbut-2-en-1-yl diphosphate reductase (EC 1.17.1.2), encoded by tfr:BR63_04245.

Subsystem: Terpenoid backbone biosynthesis